Path2Models BMID000000141684: Pentose and glucuronate interconversions
Organism: Agrobacterium vitis (strain S4 / ATCC BAA-846)
16 reactions and 34 genes.
The model assigns no subsystems; reactions are grouped by the KEGG pathway of their KEGG reaction, so a group may be only a fragment of its pathway. Arrows are two-way because the pipeline did not curate directions.

1. D-Ribulose-5-phosphate 3-epimerase, EC 5.1.3.1
   D-xylulose 5-phosphate(2-) <-> D-ribulose 5-phosphate(2-)  (intracellular)
   Genes: Avi_2419 or MetaCyc_GH2Y_1809_MONOMER

2. ATP:D-xylulose 5-phosphotransferase, EC 2.7.1.17
   H(+) + D-xylulose 5-phosphate(2-) + ADP <-> ATP + D-Xylulose  (intracellular)
   Genes: Avi_3833 or Avi_5229

3. D-xylose aldose-ketose-isomerase, EC 5.3.1.5
   D-xylose <-> D-Xylulose  (intracellular)
   Genes: Avi_3832 or Avi_7362

4. UTP:alpha-D-glucose-1-phosphate uridylyltransferase, EC 2.7.7.9
   H(+) + diphosphate(3-) + UDP-D-glucose(2-) <-> H(+) + UTP (3-) + alpha-D-glucose 1-phosphate(2-)  (intracellular)
   Genes: Avi_3724 or MetaCyc_GH2Y_1948_MONOMER or MetaCyc_GH2Y_2786_MONOMER

5. D-glucuronate aldose-ketose-isomerase, EC 5.3.1.12
   D-glucopyranuronate <-> D-fructuronate  (intracellular)
   Genes: Avi_3892

6. D-Mannonate:NAD+ 5-oxidoreductase, EC 1.1.1.57
   H(+) + NADH(2-) + D-fructuronate <-> D-mannonate + NAD(+)  (intracellular)
   Genes: Avi_3896

7. D-mannonate hydro-lyase, EC 4.2.1.8
   H2O + 2-dehydro-3-deoxy-D-gluconate <-> D-mannonate  (intracellular)
   Genes: Avi_3897 or Avi_5616 or MetaCyc_GH2Y_3824_MONOMER or MetaCyc_GH2Y_2922_MONOMER

8. Ribitol:NAD+ 2-oxidoreductase, EC 1.1.1.56
   H(+) + NADH(2-) + D-Ribulose <-> D-ribitol + NAD(+)  (intracellular)
   Genes: Avi_7375

9. UDP-glucose:NAD+ 6-oxidoreductase, EC 1.1.1.22
   H2O + UDP-D-glucose(2-) + 2 NAD(+) <-> 3 H(+) + 2 NADH(2-) + UDP-alpha-D-glucuronate(3-)  (intracellular)
   Genes: Avi_1502 or MetaCyc_GH2Y_1138_MONOMER or MetaCyc_GH2Y_2954_MONOMER

10. 2-Dehydro-3-deoxy-D-gluconate:NAD+ 5-oxidoreductase, EC 1.1.1.125, 1.1.1.127
   H(+) + NADH(2-) + 3-deoxy-D-glycero-hexo-2,5-diulosonate <-> 2-dehydro-3-deoxy-D-gluconate + NAD(+)  (intracellular)
   Genes: Avi_3895 or MetaCyc_GH2Y_2920_MONOMER

11. D-altronate hydro-lyase (2-dehydro-3-deoxy-D-gluconate-forming), EC 4.2.1.7
   H2O + 2-dehydro-3-deoxy-D-gluconate <-> D-altronate  (intracellular)
   Genes: Avi_3898 or MetaCyc_GH2Y_2923_MONOMER

12. D-Galacturonate aldose-ketose-isomerase, EC 5.3.1.12
   D-Tagaturonate <-> alpha-D-galacturonate  (intracellular)
   Genes: Avi_3892

13. Poly(1,4-alpha-D-galacturonate) galacturonohydrolase, EC 3.2.1.15, 3.2.1.67
   H2O + Pectate <-> alpha-D-galacturonate + Pectate  (intracellular)
   Genes: Avi_1489

14. Poly(1,4-alpha-D-galacturonate) glycanohydrolase, EC 3.2.1.15
   H2O + Pectate <-> alpha-D,alpha-D-digalacturonate + Pectate  (intracellular)
   Genes: Avi_1489

15. 5-Dehydro-4-deoxy-D-glucuronate ketol-isomerase, EC 5.3.1.17
   5-dehydro-4-deoxy-D-glucuronate <-> 3-deoxy-D-glycero-hexo-2,5-diulosonate  (intracellular)
   Genes: Avi_3894 or MetaCyc_GH2Y_2919_MONOMER

16. 2,5-dioxopentanoate:NADP+ 5-oxidoreductase, EC 1.2.1.-, 1.2.1.26, 1.2.1.3
   H2O + NADP(+) + 2,5-dioxopentanoate <-> 2 H(+) + 2-oxoglutarate + NADPH  (intracellular)
   Genes: Avi_3181 or Avi_3559 or Avi_5334 or Avi_5673 or Avi_5719 or Avi_6088 or Avi_8188 or MetaCyc_GH2Y_4022_MONOMER